One subsystem of Path2Models BMID000000141581, a genome-scale metabolic model of Methanothermobacter thermautotrophicus (strain ATCC 29096 / DSM 1053 / JCM 10044 / NBRC 100330 / Delta H): 42 reactions and 82 genes.
The model assigns no subsystems; reactions are grouped by the KEGG pathway of their KEGG reaction, so a group may be only a fragment of its pathway. Arrows are two-way because the pipeline did not curate directions.

- D-fructofuranose 1,6-bisphosphate(4-) ⇌ D-glyceraldehyde 3-phosphate + glycerone phosphate in the intracellular. D-fructose-1,6-bisphosphate D-glyceraldehyde-3-phosphate-lyase (glycerone-phosphate-forming) (EC 4.1.2.13), encoded by fbp or MTH_RS02685.
- H2O + D-fructofuranose 1,6-bisphosphate(4-) ⇌ beta-D-fructofuranose 6-phosphate(2-) + phosphate in the intracellular. D-Fructose-1,6-bisphosphate 1-phosphohydrolase (EC 3.1.3.11), encoded by fbp.
- beta-D-fructofuranose 6-phosphate(2-) ⇌ D-arabino-hex-3-ulose 6-phosphate(2-) in the intracellular. D-arabino-hex-3-ulose-6-phosphate isomerase (EC 5.3.1.27), encoded by hxlB or hxlB.
- D-ribulose 5-phosphate(2-) + formaldehyde ⇌ D-arabino-hex-3-ulose 6-phosphate(2-) in the intracellular. D-arabino-hex-3-ulose-6-phosphate formaldehyde-lyase (D-ribulose-5-phosphate-forming) (EC 4.1.2.-, 4.1.2.43), encoded by MTH_RS07040 or MTH_RS04190.
- H(+) + D-fructofuranose 1,6-bisphosphate(4-) + ADP ⇌ ATP + beta-D-fructofuranose 6-phosphate(2-) in the intracellular. ATP:D-fructose-6-phosphate 1-phosphotransferase (EC 2.7.1.11), encoded by fbp.
- H2O + O-phospho-L-serine ⇌ L-serine + phosphate in the intracellular. O-phospho-L-serine phosphohydrolase (EC 3.1.3.2, 3.1.3.26, 3.1.3.3, 3.1.3.8), encoded by serB.
- (6R)-5,10-methylenetetrahydrofolate + H2O + glycine ⇌ L-serine + (6S)-5,6,7,8-tetrahydrofolate in the intracellular. 5,10-Methylenetetrahydrofolate:glycine hydroxymethyltransferase (EC 2.1.2.1), encoded by glyA.
- H2O + glycine + 5,10-methylenetetrahydromethanopterin(3-) ⇌ L-serine + 5,6,7,8-tetrahydromethanopterin(3-) in the intracellular. 5,10-methylenetetrahydromethanopterin:glycine hydroxymethyltransferase (EC 2.1.2.-, 2.1.2.1), encoded by glyA.
- H2O + 5,10-methylenetetrahydromethanopterin(3-) ⇌ formaldehyde + 5,6,7,8-tetrahydromethanopterin(3-) in the intracellular. R08058 (EC 4.3.-.-), encoded by MTH_RS07040.
- H(+) + N-formylmethanofuran(5-) + 5,6,7,8-tetrahydromethanopterin(3-) ⇌ methanofuranate(4-) + N(5)-formyl-5,6,7,8-tetrahydromethanopterin(3-) in the intracellular. Formylmethanofuran:5,6,7,8-tetrahydromethanopterin 5-formyltransferase (EC 2.3.1.101), encoded by fhcD or MTH_RS01860.
- N-formylmethanofuran(5-) + H2O ⇌ methanofuranate(4-) + formate in the intracellular. R08060 (EC 1.2.99.5), encoded by MTH_RS06425 or MTH_RS07430 or fwdF or MTH_RS07440 or fwdD or fwdA or fwdC or MTH_RS07460 or MTH_RS01085 or MTH_RS04340 or MTH_RS04345 or MTH_RS04350 or fwdF.
- 4 H(+) + methanofuranate(4-) + CO(2) + AH2 ⇌ N-formylmethanofuran(5-) + H2O + an oxidized electron acceptor in the intracellular. Formylmethanofuran:(acceptor) oxidoreductase (EC 1.2.99.5), encoded by MTH_RS06425 or MTH_RS07430 or fwdF or MTH_RS07440 or fwdD or fwdA or fwdC or MTH_RS07460 or MTH_RS01085 or MTH_RS04340 or MTH_RS04345 or MTH_RS04350 or fwdF.
- formate + NAD(+) ⇌ NADH(2-) + CO(2) in the intracellular. Formate:NAD+ oxidoreductase (EC 1.2.1.2), encoded by MTH_RS05410 or MTH_RS05415 or fdhF.
- H(+) + CO(2) + reduced ferredoxin + acetyl-CoA(4-) ⇌ CoA + oxidized ferredoxin + pyruvate in the intracellular. pyruvate:ferredoxin 2-oxidoreductase (CoA-acetylating) (EC 1.2.7.-, 1.2.7.1), encoded by porB or porA or porC or MTH_RS07890.
- CO(2) + reduced ferredoxin ⇌ oxidized ferredoxin + H2O + carbon monoxide(1+) in the intracellular. carbon-monoxide,water:ferredoxin oxidoreductase (EC 1.2.7.4), encoded by MTH_RS08325 or cdhA or cdhB.
- H(+) + acetyl-CoA(4-) + 5,6,7,8-tetrahydromethanopterin(3-) ⇌ CoA + 5-methyl-5,6,7,8-tetrahydromethanopterin + carbon monoxide(1+) in the intracellular. carbon monoxide dehydrogenase/acetyl-CoA synthase (CODH/ACS) (EC 1.2.7.4, 1.2.99.2, 2.1.1.245, 2.3.1.-, 2.3.1.169), encoded by cdhC or cdhD or acsC or cdhA or cdhB or MTH_RS08325.
- H(+) + reduced coenzyme F420 + 5,10-methylenetetrahydromethanopterin(3-) ⇌ H(+) + 5-methyl-5,6,7,8-tetrahydromethanopterin + coenzyme gamma-F420-2(4-) in the intracellular. 5,10-Methylenetetrahydromethanopterin:coenzyme-F420 oxidoreductase (EC 1.5.99.11), encoded by mer.
- 5,6,7,8-tetrahydromethanopterin(3-) + methyl-CoM(1-) ⇌ 5-methyl-5,6,7,8-tetrahydromethanopterin + coenzyme M in the intracellular. 5-Methyl-5,6,7,8-tetrahydromethanopterin:2-mercaptoethanesulfonate 2-methyltransferas (EC 2.1.1.86), encoded by mtrA or mtrH or mtrG or mtrF or mtrA or MTH_RS05515 or mtrC or MTH1162 or MTH1163.
- methanophenazine + coenzyme M + Coenzyme B ⇌ CoM-S-S-CoB(4-) + dihydromethanophenazine in the intracellular. Coenzyme B:coenzyme M:methanophenazine oxidoreductase (EC 1.8.98.1), encoded by hdrA or MTH1878 or hdrB.
- methyl-CoM(1-) + Coenzyme B ⇌ CoM-S-S-CoB(4-) + methane in the intracellular. 2-(Methylthio)ethanesulfonate:N-(7-thioheptanoyl)-3-O-phosphothreonine S-(2-sulfoethyl)thiotransferase (EC 2.8.4.1), encoded by atwA or mcrA or mcrG or mcrD or mcrB or mcrA or mcrG or mcrC or mcrD or mcrB or MTH_RS00680.
- H(+) + reduced coenzyme F420 + 5,10-(methanylylidene)tetrahydromethanopterin(2-) ⇌ 2 H(+) + coenzyme gamma-F420-2(4-) + 5,10-methylenetetrahydromethanopterin(3-) in the intracellular. 5,10-Methylenetetrahydromethanopterin:coenzyme-F420 oxidoreductase (EC 1.12.98.2, 1.5.99.9), encoded by MTH_RS07000 or hmd.
- NADPH + 5,10-(methanylylidene)tetrahydromethanopterin(2-) ⇌ NADP(+) + 5,10-methylenetetrahydromethanopterin(3-) in the intracellular. R08059 (EC 1.5.1.-), encoded by hmd or MTH_RS07000.
- formate + NADP(+) ⇌ CO(2) + NADPH in the intracellular. formate:NADP+ oxidoreductase (EC 1.2.1.2, 1.2.1.43), encoded by MTH_RS05410 or MTH_RS05415 or fdhF.
- H(+) + oxaloacetate + phosphate ⇌ CO(2) + H2O + phosphoenolpyruvate in the intracellular. phosphate:oxaloacetate carboxy-lyase (adding phosphate;phosphoenolpyruvate-forming) (EC 4.1.1.31), encoded by ppcA.
- H(+) + 3-sulfonatopyruvate(2-) ⇌ CO(2) + sulfoacetaldehyde in the intracellular. sulfopyruvate carboxy-lyase (EC 4.1.1.79), encoded by comD or comE.
- H2O + phosphoenolpyruvate ⇌ 2-phospho-D-glycerate in the intracellular. 2-phospho-D-glycerate hydro-lyase (phosphoenolpyruvate-forming) (EC 4.2.1.11), encoded by eno.
- 3-phospho-D-glycerate ⇌ 2-phospho-D-glycerate in the intracellular. 2-Phospho-D-glycerate 2,3-phosphomutase (EC 5.4.2.1, 5.4.2.4), encoded by MTH_RS07620 or MTH_RS01935.
- H2O + pyruvate + ATP ⇌ 2 H(+) + AMP + phosphoenolpyruvate + phosphate in the intracellular. ATP:pyruvate,water phosphotransferase (EC 2.7.9.2), encoded by ppsA.
- (2R)-2-O-phosphonato-3-sulfonatolactate(4-) ⇌ phosphoenolpyruvate + HSO(3)(-) in the intracellular. (2R)-O-phospho-3-sulfolactate sulfo-lyase (EC 4.4.1.19), encoded by comA.
- H(+) + reduced coenzyme F420 ⇌ H(+) + coenzyme gamma-F420-2(4-) + H2 in the intracellular. Hydrogen:Coenzyme F420 oxidoreductase (EC 1.12.98.1), encoded by frhB or frhG or frhD or frhA or MTH_RS00880 or MTH_RS01290 or MTH_RS01565.
- H(+) + coenzyme F420-1(3-) + GTP + L-glutamate ⇌ H(+) + GDP(2-) + coenzyme gamma-F420-2(4-) + phosphate in the intracellular. L-glutamate:coenzyme F420-1 ligase (GDP-forming) (EC 6.3.2.34), encoded by cofE.
- H(+) + F420-0(2-) + GTP + L-glutamate ⇌ H(+) + coenzyme F420-1(3-) + GDP(2-) + phosphate in the intracellular. L-glutamate:coenzyme F420-0 ligase (GDP-forming) (EC 6.3.2.31), encoded by cofE.
- H(+) + NADH(2-) + oxaloacetate ⇌ NAD(+) + (S)-malate in the intracellular. (S)-malate:NAD+ oxidoreductase (EC 1.1.1.299, 1.1.1.37, 1.1.1.38), encoded by MTH_RS00860.
- H(+) + NADH(2-) + 3-phospho-hydroxypyruvate ⇌ 3-phospho-D-glycerate + NAD(+) in the intracellular. 3-Phospho-D-glycerate:NAD+ 2-oxidoreductase (EC 1.1.1.95), encoded by serA.
- H(+) + NADH(2-) + 3-sulfonatopyruvate(2-) ⇌ (R)-3-sulfolactate + NAD(+) in the intracellular. (R)-2-hydroxyacid:NAD+ oxidoreductase (EC 1.1.1.-, 1.1.1.272, 1.1.1.337), encoded by comC.
- (2R)-2-O-phosphonato-3-sulfonatolactate(4-) + H2O ⇌ (R)-3-sulfolactate + phosphate in the intracellular. (R)-2-phospho-3-sulfolactate phosphohydrolase (EC 3.1.3.71), encoded by comB.
- H2O + 5,10-(methanylylidene)tetrahydromethanopterin(2-) ⇌ H(+) + N(5)-formyl-5,6,7,8-tetrahydromethanopterin(3-) in the intracellular. 5,10-Methenyltetrahydromethanopterin 10-hydrolase (decyclizing) (EC 3.5.4.27), encoded by mch.
- L-serine + glyoxylate ⇌ glycine + 3-hydroxypyruvate in the intracellular. L-Serine:glyoxylate aminotransferase (EC 2.6.1.45), encoded by glyA.
- H(+) + GMP(3-) + F420-0(2-) ⇌ 7,8-didemethyl-8-hydroxy-5-deazariboflavin + L-lactyl-2-diphospho-5'-guanosine in the intracellular. (2S)-lactyl-2-diphospho-5'-guanosine:7,8-didemethyl-8-hydroxy-5-deazariboflavin lactylphosphotransferase (EC 2.7.8.28), encoded by cofD.
- 3 H(+) + NH4(+) + 7,8-didemethyl-8-hydroxy-5-deazariboflavin + oxalate(2-) + 2 5'-deoxyadenosine + 2 L-methionine zwitterion ⇌ H(+) + 3-(4-hydroxyphenyl)pyruvate + 2 S-adenosyl-L-methionine + H2O + 5-amino-6-(D-ribitylamino)uracil in the intracellular. 4-hydroxyphenylpyruvate:5-amino-6-(D-ribitylamino)uracil 4-hydroxybenzyltransferase (EC 2.5.1.77), encoded by cofG or cofH.
- H(+) + (2S)-2-phospholactate + GTP ⇌ diphosphate(3-) + L-lactyl-2-diphospho-5'-guanosine in the intracellular. GTP:2-phospho-L-lactate guanylyltransferase (EC 2.7.7.68), encoded by cofC.
- diphosphate(3-) + AMP + acetyl-CoA(4-) ⇌ CoA + acetate + ATP in the intracellular. Acetate:CoA ligase (AMP-forming) (EC 6.2.1.1), encoded by acs or MTH_RS03285.

Subsystem: Methane metabolism